AGORA 1.03 Mycobacterium avium subsp. avium ATCC 25291: Fatty acid oxidation
Organism: Mycobacterium avium subsp. avium ATCC 25291
9 reactions and 28 genes.

- Acetyl-CoA + Butanoyl-CoA <-> 3-Oxohexanoyl-CoA + CoA in the cytosol. acetyl-CoA C-acyltransferase (butanoyl-CoA) (r) (EC 2.3.1.16, 2.3.1.9), encoded by g.2261.peg.1398 or (g.2261.peg.119 or g.2261.peg.2754 or g.2261.peg.4452 or g.2261.peg.2953 or g.2261.peg.4165 or g.2261.peg.4151 or g.2261.peg.963 or g.2261.peg.3783 or g.2261.peg.593 or g.2261.peg.529 or g.2261.peg.514) or (g.2261.peg.426 or g.2261.peg.4151 or g.2261.peg.2670 or g.2261.peg.963 or g.2261.peg.4191 or g.2261.peg.4427 or g.2261.peg.1552 or g.2261.peg.593 or g.2261.peg.514 or g.2261.peg.529 or g.2261.peg.119 or g.2261.peg.4452 or g.2261.peg.662 or g.2261.peg.2953).
- Acetyl-CoA + Hexanoyl-CoA (n-C6:0CoA) <-> 3-Oxooctanoyl-CoA + CoA in the cytosol. acetyl-CoA C-acyltransferase (hexanoyl-CoA) (r) (EC 2.3.1.9), encoded by g.2261.peg.1398 or (g.2261.peg.4151 or g.2261.peg.963 or g.2261.peg.593 or g.2261.peg.3783 or g.2261.peg.529 or g.2261.peg.514 or g.2261.peg.119 or g.2261.peg.2754 or g.2261.peg.4452 or g.2261.peg.2953 or g.2261.peg.4165).
- Acetyl-CoA + Octanoyl-CoA (n-C8:0CoA) <-> 3-Oxodecanoyl-CoA + CoA in the cytosol. acetyl-CoA C-acyltransferase (octanoyl-CoA) (r) (EC 2.3.1.16, 2.3.1.9), encoded by g.2261.peg.1398 or (g.2261.peg.119 or g.2261.peg.2754 or g.2261.peg.4452 or g.2261.peg.4165 or g.2261.peg.2953 or g.2261.peg.4151 or g.2261.peg.963 or g.2261.peg.593 or g.2261.peg.3783 or g.2261.peg.514 or g.2261.peg.529).
- Acetyl-CoA + Decanoyl-CoA (n-C10:0CoA) <-> 3-Oxododecanoyl-CoA + CoA in the cytosol. acetyl-CoA C-acyltransferase (decanoyl-CoA) (r) (EC 2.3.1.9), encoded by g.2261.peg.1398 or (g.2261.peg.963 or g.2261.peg.4151 or g.2261.peg.514 or g.2261.peg.529 or g.2261.peg.3783 or g.2261.peg.593 or g.2261.peg.2754 or g.2261.peg.119 or g.2261.peg.4165 or g.2261.peg.2953 or g.2261.peg.4452).
- Acetyl-CoA + Dodecanoyl-CoA (n-C12:0CoA) <-> 3-Oxotetradecanoyl-CoA + CoA in the cytosol. acetyl-CoA C-acyltransferase (dodecanoyl-CoA) (r) (EC 2.3.1.16, 2.3.1.9), encoded by g.2261.peg.1398 or (g.2261.peg.4151 or g.2261.peg.963 or g.2261.peg.593 or g.2261.peg.3783 or g.2261.peg.514 or g.2261.peg.529 or g.2261.peg.119 or g.2261.peg.2754 or g.2261.peg.4452 or g.2261.peg.4165 or g.2261.peg.2953).
- Acetyl-CoA + Tetradecanoyl-CoA (n-C14:0CoA) <-> 3-oxopalmitoyl-CoA(4-) + CoA in the cytosol. acetyl-CoA C-acyltransferase (tetradecanoyl-CoA) (r) (EC 2.3.1.155, 2.3.1.16, 2.3.1.9), encoded by g.2261.peg.1398 or (g.2261.peg.119 or g.2261.peg.2754 or g.2261.peg.4452 or g.2261.peg.2953 or g.2261.peg.4165 or g.2261.peg.4151 or g.2261.peg.963 or g.2261.peg.3783 or g.2261.peg.593 or g.2261.peg.529 or g.2261.peg.514).
- Acetyl-CoA + ATP + Bicarbonate -> ADP + H+ + Malonyl-CoA + phosphate in the cytosol. Acetyl Coenzyme A Carboxylase (EC 6.4.1.2), encoded by g.2261.peg.2369.
- acyl carrier protein + Malonyl-CoA <-> CoA + Malonyl-[acyl-carrier protein] in the cytosol. Malonyl Coenzyme A-Acp Transacylase (EC 2.3.1.-, 2.3.1.0, 2.3.1.39), encoded by g.2261.peg.1572 or g.2261.peg.929 or g.2261.peg.375 or g.2261.peg.1828.
- acyl carrier protein + Acetyl-CoA <-> Acetyl-ACP + CoA in the cytosol. Acetyl Coenzyme A Acp Transacylase (EC 2.3.1.-, 2.3.1.179, 2.3.1.180), encoded by (g.2261.peg.3586 or g.2261.peg.407 or g.2261.peg.30) and (g.2261.peg.3698 or g.2261.peg.3767).